Amino sugar and nucleotide sugar metabolism in Thermobacillus composti (strain DSM 18247 / JCM 13945 / KWC4)
Subsystem of Path2Models BMID000000142404, a genome-scale metabolic model of Thermobacillus composti (strain DSM 18247 / JCM 13945 / KWC4). It holds 32 reactions and 37 genes.
The model assigns no subsystems; reactions are grouped by the KEGG pathway of their KEGG reaction, so a group may be only a fragment of its pathway. Arrows are two-way because the pipeline did not curate directions.

1. UDP-glucose 4-epimerase, EC 5.1.3.2
   UDP-D-glucose(2-) ⇌ UDP-alpha-D-galactose  (intracellular)
   Genes: Theco_0957 or Theco_3920
   KEGG R00291

2. UDP-glucose:alpha-D-galactose-1-phosphate uridylyltransferase, EC 2.7.7.12
   alpha-D-galactose 1-phosphate(2-) + UDP-D-glucose(2-) ⇌ alpha-D-glucose 1-phosphate(2-) + UDP-alpha-D-galactose  (intracellular)
   Genes: Theco_0958
   KEGG R00955

3. alpha-D-Glucose 1-phosphate 1,6-phosphomutase, EC 5.4.2.10, 5.4.2.2, 5.4.2.5, 5.4.2.6, 5.4.2.8
   alpha-D-glucose 6-phosphate(2-) ⇌ alpha-D-glucose 1-phosphate(2-)  (intracellular)
   Genes: Theco_3831
   KEGG R00959

4. UTP:alpha-D-glucose-1-phosphate uridylyltransferase, EC 2.7.7.9
   H(+) + diphosphate(3-) + UDP-D-glucose(2-) ⇌ H(+) + UTP (3-) + alpha-D-glucose 1-phosphate(2-)  (intracellular)
   Genes: Theco_3183 or Theco_3245
   KEGG R00289

5. UTP:N-acetyl-alpha-D-glucosamine-1-phosphate uridylyltransferase, EC 2.7.7.23
   H(+) + diphosphate(3-) + UDP-N-acetyl-alpha-D-glucosamine(2-) ⇌ H(+) + UTP (3-) + N-acetyl-alpha-D-glucosamine 1-phosphate(2-)  (intracellular)
   Genes: Theco_3721
   KEGG R00416

6. Acetyl-CoA:D-glucosamine-1-phosphate N-acetyltransferase, EC 2.3.1.157
   H(+) + CoA + N-acetyl-alpha-D-glucosamine 1-phosphate(2-) ⇌ acetyl-CoA(4-) + alpha-D-glucosamine 1-phosphate(1-)  (intracellular)
   Genes: Theco_3721
   KEGG R05332

7. acetyl-CoA:D-glucosamine-6-phosphate N-acetyltransferase, EC 2.3.1.4
   H(+) + CoA + N-acetyl-D-glucosamine 6-phosphate ⇌ acetyl-CoA(4-) + 2-ammonio-2-deoxy-D-glucopyranose 6-phosphate(1-)  (intracellular)
   Genes: Theco_1241 or Theco_1624
   KEGG R02058

8. L-glutamine:D-fructose-6-phosphate isomerase (deaminating), EC 2.6.1.16
   L-glutamine zwitterion + beta-D-fructofuranose 6-phosphate(2-) ⇌ 2-ammonio-2-deoxy-D-glucopyranose 6-phosphate(1-) + L-glutamate  (intracellular)
   Genes: Theco_0345 or Theco_0727 or Theco_0732 or Theco_1242
   KEGG R00768

9. D-glucosamine-6-phosphate aminohydrolase (ketol isomerizing), EC 3.5.99.6
   H2O + 2-ammonio-2-deoxy-D-glucopyranose 6-phosphate(1-) ⇌ NH4(+) + beta-D-fructofuranose 6-phosphate(2-)  (intracellular)
   Genes: Theco_1242 or Theco_0727 or Theco_0732 or Theco_0345
   KEGG R00765

10. alpha-D-Glucose 6-phosphate ketol-isomerase, EC 5.3.1.9
   beta-D-fructofuranose 6-phosphate(2-) ⇌ alpha-D-glucose 6-phosphate(2-)  (intracellular)
   Genes: Theco_0615
   KEGG R02740

11. ATP:alpha-D-glucose 6-phosphotransferase, EC 2.7.1.1, 2.7.1.2
   H(+) + alpha-D-glucose 6-phosphate(2-) + ADP ⇌ ATP + alpha-D-glucose  (intracellular)
   Genes: Theco_1248 or Theco_3497 or Theco_1176
   KEGG R01786

12. Polyphosphate:D-glucose 6-phosphotransferase, EC 2.7.1.63
   an oligophosphate + alpha-D-glucose ⇌ an oligophosphate + alpha-D-glucose 6-phosphate(2-)  (intracellular)
   Genes: Theco_1176 or Theco_1248 or Theco_3497
   KEGG R02189

13. ATP:D-fructose 6-phosphotransferase, EC 2.7.1.1, 2.7.1.4
   H(+) + ADP + beta-D-fructofuranose 6-phosphate(2-) ⇌ beta-D-fructofuranose + ATP  (intracellular)
   Genes: Theco_1552
   KEGG R00760, R00867

14. D-mannose-6-phosphate aldose-ketose-isomerase, EC 5.3.1.8
   beta-D-fructofuranose 6-phosphate(2-) ⇌ D-mannopyranose 6-phosphate(2-)  (intracellular)
   Genes: Theco_1002
   KEGG R00772, R01819

15. N-Acetyl-D-glucosamine-6-phosphate amidohydrolase, EC 3.5.1.25
   H2O + N-acetyl-D-glucosamine 6-phosphate ⇌ acetate + 2-ammonio-2-deoxy-D-glucopyranose 6-phosphate(1-)  (intracellular)
   Genes: Theco_1241 or Theco_1624
   KEGG R02059

16. D-Glucosamine 1-phosphate 1,6-phosphomutase, EC 5.4.2.10, 5.4.2.2
   alpha-D-glucosamine 1-phosphate(1-) ⇌ 2-ammonio-2-deoxy-D-glucopyranose 6-phosphate(1-)  (intracellular)
   Genes: Theco_0344
   KEGG R02060

17. Protein-N(pai)-phosphohistidine:sugar N(pai)-phosphotransferase, EC 2.7.1.69
   2 H(+) + 2-ammonio-2-deoxy-D-glucopyranose 6-phosphate(1-) + Protein histidine ⇌ 2-ammonio-2-deoxy-D-glucopyranose + Protein N(pi)-phospho-L-histidine  (intracellular)
   Genes: Theco_2225
   KEGG R02631

18. UTP:alpha-D-galactose-1-phosphate uridylyltransferase, EC 2.7.7.10
   H(+) + diphosphate(3-) + UDP-alpha-D-galactose ⇌ H(+) + UTP (3-) + alpha-D-galactose 1-phosphate(2-)  (intracellular)
   Genes: Theco_0958
   KEGG R00502

19. ATP:D-galactose 1-phosphotransferase, EC 2.7.1.6
   H(+) + alpha-D-galactose 1-phosphate(2-) + ADP ⇌ ATP + D-galactopyranose  (intracellular)
   Genes: Theco_0956
   KEGG R01092

20. UDP-N-acetyl-D-glucosamine 2-epimerase, EC 3.2.1.-, 3.2.1.183, 5.1.3.14
   H2O + UDP-N-acetyl-alpha-D-glucosamine(2-) ⇌ H(+) + UDP + N-acetyl-alpha-D-mannosamine  (intracellular)
   Genes: Theco_1159 or Theco_3868
   KEGG R00414

21. phosphoenolpyruvate:N-acetyl-D-mannosamine C-(1-carboxyvinyl)transferase (phosphate-hydrolysing, 2-carboxy-2-oxoethyl-forming), EC 2.5.1.56, 4.1.3.19
   H2O + N-acetyl-alpha-D-mannosamine + phosphoenolpyruvate ⇌ N-acetylneuraminate + phosphate  (intracellular)
   Genes: Theco_0169
   KEGG R01804

22. UDP-N-acetyl-D-glucosamine 2-epimerase, EC 5.1.3.14
   UDP-N-acetyl-alpha-D-glucosamine(2-) ⇌ UDP-N-acetyl-alpha-D-mannosamine  (intracellular)
   Genes: Theco_1159 or Theco_3868
   KEGG R00420

23. Phosphoenolpyruvate:UDP-N-acetyl-D-glucosamine 1-carboxyvinyl-transferase, EC 2.5.1.7
   UDP-N-acetyl-alpha-D-glucosamine(2-) + phosphoenolpyruvate ⇌ UDP-N-acetyl-3-O-(1-carboxylatovinyl)-alpha-D-glucosamine + phosphate  (intracellular)
   Genes: Theco_2315 or Theco_3539 or Theco_3843
   KEGG R00660

24. UDP-N-acetylmuramate:NADP+ oxidoreductase, EC 1.1.1.158
   H(+) + NADH(2-) + UDP-N-acetyl-3-O-(1-carboxylatovinyl)-alpha-D-glucosamine ⇌ UDP-N-acetyl-alpha-D-muramate + NAD(+)  (intracellular)
   Genes: Theco_2316
   KEGG R03191

25. UDP-N-acetyl-D-glucosamine:NAD+ 6-oxidoreductase, EC 1.1.1.136
   H2O + UDP-N-acetyl-alpha-D-glucosamine(2-) + 2 NAD(+) ⇌ 3 H(+) + 2 NADH(2-) + UDP-N-2-acetamido-2-deoxy-alpha-D-glucuronate  (intracellular)
   Genes: Theco_2160
   KEGG R00421

26. UDP-N-acetylmuramate:NADP+ oxidoreductase, EC 1.1.1.158
   H(+) + UDP-N-acetyl-3-O-(1-carboxylatovinyl)-alpha-D-glucosamine + NADPH ⇌ NADP(+) + UDP-N-acetyl-alpha-D-muramate  (intracellular)
   Genes: Theco_2316
   KEGG R03192

27. chitobiose N-acetylglucosaminohydrolase, EC 3.2.1.52
   N,N'-diacetylchitobiose + H2O ⇌ 2 N-acetyl-D-glucosamine  (intracellular)
   Genes: Theco_1623
   KEGG R00022, R06141

28. phosphoenolpyruvate:N-acetyl-D-mannosamine-6-phosphate C-(1-carboxyvinyl)transferase (phosphate-hydrolysing, 2-carboxy-2-oxoethyl-forming), EC 2.5.1.56, 2.5.1.57
   N-acetyl-D-mannosamine-6-phosphate + H2O + phosphoenolpyruvate ⇌ N-acetylneuraminate-9-phosphate + phosphate  (intracellular)
   Genes: Theco_0169
   KEGG R04435

29. GTP:alpha-D-mannose-1-phosphate guanylyltransferase, EC 2.7.7.13
   H(+) + GTP + alpha-D-mannose 1-phosphate(2-) ⇌ diphosphate(3-) + GDP-alpha-D-mannose  (intracellular)
   Genes: Theco_1663
   KEGG R00885

30. GDP:D-mannose-1-phosphate guanylyltransferase, EC 2.7.7.22
   H(+) + GDP-alpha-D-mannose + phosphate ⇌ H(+) + GDP(2-) + alpha-D-mannose 1-phosphate(2-)  (intracellular)
   Genes: Theco_1663
   KEGG R00883

31. D-xylose xylohydrolase, EC 3.2.1.37
   H2O + 1,4-beta-D-Xylan ⇌ D-xylose + 1,4-beta-D-Xylan  (intracellular)
   Genes: Theco_0431 or Theco_2952
   KEGG R01433, R06203

32. alpha-L-arabinan arabinofuranohydrolase, EC 3.2.1.55
   H2O + Arabinan ⇌ L-arabinopyranose + Arabinan  (intracellular)
   Genes: Theco_0528 or Theco_2773 or Theco_2848 or Theco_2952
   KEGG R01762